One subsystem of AGORA2 Streptococcus mutans NLML1, a genome-scale metabolic model of Streptococcus mutans NLML1, version 2.01: 3 reactions and 4 genes.

1. glucosyltransferase III (LPS core synthesis), EC 2.4.1.-
   glucosyl-galactosyl-glucosyl-inner core oligosaccharide lipid A + UDPglucose => glucosyl-glucosyl-galactosyl-glucosyl-inner core oligosaccharide lipid A + H+ + UDP  (cytosol)
   Genes: SMU89_RS02010

2. 3-deoxy-manno-octulosonate cytidylyltransferase, EC 2.7.7.38
   CTP + 3-Deoxy-D-manno-2-octulosonate => CMP-3-deoxy-D-manno-octulosonate + Diphosphate  (cytosol)
   Genes: WP_002268131.1 or SMU89_RS06645

3. dTDP-4-dehydrorhamnose reductase, reversible, EC 1.1.1.133
   dTDP-4-dehydro-6-deoxy-L-mannose(2-) + H+ + NADPH <=> dTDP-L-rhamnose + NADP+  (cytosol)
   Genes: SMU89_RS08825 or SMU89_RS08825

Genes: SMU89_RS02010, WP_002268131.1, SMU89_RS06645, SMU89_RS08825

Subsystem: Lipopolysaccharide biosynthesis